One subsystem of SRR9205608.asm1 (Gibbons-Lab/2021_microbiome_course_data), a genome-scale metabolic model of an organism or community that the file does not name: 18 reactions and 17 genes.
The model file names no subsystems; reactions are grouped by the subsystem or pathway that their identifiers have in BiGG, VMH, KEGG or MetaCyc, so a group may be only a fragment of its pathway.

reaction | equation | compartment | EC | gene rule | PMID
Alkaline phosphatase  Dihydroneopterin | 2-Amino-4-hydroxy-6-(erythro-1,2,3-trihydroxypropyl)dihydropteridine triphosphate + 3 H2O → Dihydroneopterin + 2 H+ + 3 Phosphate | cytosol | 3.1.3.1 | k141_80_159 | -
Folate reductase | Folate + NADPH + H+ → 7,8-Dihydrofolate + NADP+ | cytosol | 1.5.1.3 | k141_22_142 | -
Formimidoyltransferase cyclodeaminase reversible | 5-Formiminotetrahydrofolate + 2 H+ → 5,10-Methenyltetrahydrofolate + Ammonium | cytosol | 4.3.1.4 | k141_79_26 | -
Methenyltetrahydrofolate cyclohydrolase | H2O + 5,10-Methenyltetrahydrofolate ⇌ 10-Formyltetrahydrofolate + H+ | cytosol | 1.5.1.15, 3.5.4.9 | k141_28_12 or k141_79_24 or k141_95_147 | -
Formyltetrahydrofolate deformylase | 10-Formyltetrahydrofolate + H2O → Formate + H+ + 5,6,7,8-Tetrahydrofolate | cytosol | 3.5.1.10 | k141_139_139 | -
Formate-tetrahydrofolate ligase | ATP + Formate + 5,6,7,8-Tetrahydrofolate → 10-Formyltetrahydrofolate + ADP + Phosphate | cytosol | 6.3.4.3 | k141_28_12 or k141_95_147 | -
Glycine Cleavage System | Glycine + NAD+ + 5,6,7,8-Tetrahydrofolate → CO2 + 5,10-Methylenetetrahydrofolate + NADH + Ammonium | cytosol | 1.4.4.2, 1.8.1.4, 2.1.2.10 | k141_76_104 or (k141_120_243 and k141_135_86 and k141_43_17 and k141_76_104) | -
Methylenetetrahydrofolate dehydrogenase (NADP) | 5,10-Methylenetetrahydrofolate + NADP+ ⇌ 5,10-Methenyltetrahydrofolate + NADPH | cytosol | 1.5.1.5 | k141_28_12 or k141_95_147 | -
Methenyltetrahydrofolate cyclohydrolase | H2O + 5,10-Methenyltetrahydrofolate → 10-Formyltetrahydrofolate + H+ | cytosol | 1.5.1.15, 3.5.4.9 | k141_95_147 | -
Tetrahydrofolate aminomethyltransferase | H2O + 5,10-Methenyltetrahydrofolate → 5-Formyltetrahydrofolate + H+ | cytosol | 2.1.2.10 | k141_28_11 | -
Aminomethyltransferase | 5-Formyltetrahydrofolate + H+ → H2O + 5,10-Methenyltetrahydrofolate | cytosol | 2.1.2.10 | k141_43_17 | -
5 formethyltetrahydrofolate cyclo ligase | 5-Formyltetrahydrofolate + ATP → ADP + 5,10-Methenyltetrahydrofolate + Phosphate | cytosol | 6.3.3.2 | k141_107_58 | -
5-Formyltetrahydrofolate | 5-Formyltetrahydrofolate + L-Glutamate → N-Formyl-L-glutamate + 5,6,7,8-Tetrahydrofolate | cytosol | 2.1.2.5 | k141_79_26 | -
Methylenetetrahydrofolate dehydrogenase  NAD | 5,10-Methylenetetrahydrofolate + NAD+ → 5,10-Methenyltetrahydrofolate + NADH | cytosol | 1.5.1.15 | k141_95_147 | -
5,10-methylenetetrahydrofolate reductase (NADH) | 2 H+ + 5,10-Methylenetetrahydrofolate + NADH → 5-Methyltetrahydrofolate + NAD+ | cytosol | 1.5.1.20 | k141_80_292 | -
5 10 methylenetetrahydrofolatereductase  NADPH | 2 H+ + 5,10-Methylenetetrahydrofolate + NADPH → 5-Methyltetrahydrofolate + NADP+ | cytosol | 1.5.1.20 | k141_80_292 | -
2-amino-4-hydroxy-6-hydroxymethyldihydropteridine diphosphokinase | 2 Amino 4 hydroxy 6 hydroxymethyl 7 8 dihydropteridine + ATP → 2 Amino 4 hydroxy 6 hydroxymethyl 7 8 dihydropteridine diphosphate + AMP + H+ | cytosol | - | k141_135_60 or k141_47_53 or k141_80_119 | -
Dihydropteroate synthase | 2 Amino 4 hydroxy 6 hydroxymethyl 7 8 dihydropteridine diphosphate + 4-Aminobenzoate → Dihydropteroate + Diphosphate | cytosol | 2.5.1.15 | k141_80_119 | -

Genes: k141_80_159, k141_80_119, k141_22_142, k141_43_17, k141_79_26, k141_107_58, k141_139_139, k141_28_12, k141_95_147, k141_76_104, k141_120_243, k141_135_86, k141_135_60, k141_47_53, k141_79_24, k141_80_292, k141_28_11

Subsystem: Folate Metabolism